Tryptophan metabolism in Homo sapiens
Subsystem of Generic genome-scale metabolic model of Homo sapiens (QuantitativeBiology/ai-hackathon-humangem), a genome-scale metabolic model of Homo sapiens. It holds 17 reactions and 21 genes.

- AKG + kynurenine → 4-hydroxy-2-quinolinecarboxylic acid + glutamate + H2O in the mitochondria. Kynurenine-Oxoglutarate Transaminase (EC 2.6.1.7), encoded by AADAT or KYAT3. PMID 10756023.
- 3-hydroxy-L-kynurenine + AKG ⇌ glutamate + H2O + xanthurenate in the mitochondria. Kynurenine-Oxoglutarate Transaminase (EC 2.6.1.7), encoded by AADAT. PMID 10559215, 8908429.
- 5-hydroxytryptophol + NADP+ ⇌ 5-hydroxyindoleacetaldehyde + H+ + NADPH in the mitochondria. Alcohol Dehydrogenase (EC 1.1.1.1), encoded by ADHFE1. PMID 10336614.
- 5-hydroxyindoleacetaldehyde + H2O + NAD+ → 5-hydroxyindoleacetate + 2 H+ + NADH in the mitochondria. 5-Hydroxyindoleacetaldehyde:NAD+ Oxidoreductase, Mitochondrial (EC 1.2.1.88), encoded by ALDH2 or ALDH1B1. PMID 11306106.
- H2O + melatonin ⇌ 6-hydroxymelatonin + 2 H+ in the cytosol. tryptase (melatonin) (EC 3.4.21.59), no gene assigned. PMID 12044950.
- 4 H+ + 3 melatonin + 4 O2- → 3 formyl-N-acetyl-5-methoxykynurenamine + 2 H2O in the cytosol. glutathione transferase (melatonin) (EC 2.5.1.18), no gene assigned. PMID 12044950.
- 3-hydroxykynurenine-O-beta-D-glucoside + GSH ⇌ glutathionyl-3-hydroxykynurenine glucoside + H2O in the mitochondria. Glutathione Transferase (EC 2.5.1.18), encoded by MGST1 or GSTZ1 or GSTK1. PMID 10409626.
- crotonyl-CoA + H2O → (S)-3-hydroxybutyryl-CoA in the mitochondria. (S)-3-hydroxybutanoyl-CoA hydro-lyase (EC 4.2.1.17), encoded by ECHS1. PMID 1735445, 8012501, 8188243, 13295248.
- (S)-3-hydroxybutyryl-CoA + NAD+ → acetoacetyl-CoA + H+ + NADH in the mitochondria. (S)-3-Hydroxybutanoyl-CoA:NAD+ oxidoreductase (EC 1.1.1.35, 1.1.1.211), encoded by HSD17B10 and HADHA and HADH. PMID 10231530, 10329704, 1651711, 1735445, 6773478, 7150615, 8188243, 8687463, 9553139, 8687463, 10231530.
- acetoacetyl-CoA + CoA ⇌ 2 acetyl-CoA in the mitochondria. acetyl-CoA:acetyl-CoA C-acetyltransferase (EC 2.3.1.9), encoded by ACAT1. PMID 10064897, 10806397, 1121274, 11330060, 15733928, 1679347, 16927236, 17236799, 1735445, 1979337, 3194209, 6131897, 6378901, 7911016, 8241273, 3709573.
- H2O + melatonin ⇌ H+ + melatonin radical in the cytosol. peptidyl-dipeptidase A (melatonin) (EC 3.4.15.1), no gene assigned. PMID 12044950.
- melatonin radical → cyclic-3-hydroxymelatonin + H+ in the cytosol. melatonin radical to cyclic-3-hydroxymelatonin conversion, no gene assigned. PMID 12044950.
- 2-amino-3-carboxymuconate semialdehyde → H+ + H2O + quinolinate in the cytosol. 2-amino-3-carboxymuconate semialdehyde to quinolinate conversion, no gene assigned.
- 3-hydroxy-L-kynurenine + H+ → 3-hydroxykynurenamine + CO2 in the cytosol. dopa decarboxylase (3-hydroxy-L-kynurenine) (EC 4.1.1.28), encoded by DDC.
- 3-hydroxykynurenamine + O2 → 4,8-dihydroxyquinoline + H+ + H2O2 + NH3 in the cytosol. 3-Hydroxykynurenamine:oxygen oxidoreductase(deaminating)(flavin-containing) (EC 1.4.3.4), encoded by MAOB or MAOA.
- H2O + indole-3-acetaldehyde + NAD+ → 2 H+ + indoleacetate + NADH in the mitochondria. Indole-3-acetaldehyde:NAD+ oxidoreductase (EC 1.2.1.4, 1.2.1.5), encoded by ALDH2 or ALDH1B1 or ALDH7A1.
- H+ + melatonin + NADPH + O2 → 6-hydroxymelatonin + H2O + NADP+ in the cytosol. unspecific monooxygenase (melatonin) (EC 1.14.14.1), encoded by CYP1B1 or CYP1A1 or CYP1A2 or CYP2C19.

Genes: ALDH2, ALDH1B1, AADAT, KYAT3, ADHFE1, MGST1, GSTZ1, GSTK1, ECHS1, HSD17B10, HADHA, HADH, ACAT1, DDC, MAOB, MAOA, ALDH7A1, CYP1B1, CYP1A1, CYP1A2, CYP2C19